A KEGG organism pathway
Organism: Streptococcus suis 98HAH33 (serotype 2) (Prokaryotes > Bacteria > Bacilli > Streptococcus)
The steps and any description are KEGG's general ones. This genome's genes are matched to them by orthology.
Only part of this genome's gene assignments is listed here.

Reaction sequence 1
1. L-Aspartate => 4-Phospho-L-aspartate. ATP + L-Aspartate <=> ADP + 4-Phospho-L-aspartate (R00480, EC 2.7.2.4). Catalysed by aspartate kinase: SSU98_1815.
2. 4-Phospho-L-aspartate => L-Aspartate 4-semialdehyde. L-Aspartate 4-semialdehyde + Orthophosphate + NADP+ <=> 4-Phospho-L-aspartate + NADPH + H+ (R02291, EC 1.2.1.11). Catalysed by aspartate-semialdehyde dehydrogenase: SSU98_0717.
3. L-Aspartate 4-semialdehyde <=> L-Homoserine. L-Homoserine + NAD+ <=> L-Aspartate 4-semialdehyde + NADH + H+ (R01773, EC 1.1.1.3). Catalysed by homoserine dehydrogenase: SSU98_0801. Alternatively: L-Homoserine + NADP+ <=> L-Aspartate 4-semialdehyde + NADPH + H+ (R01775, EC 1.1.1.3). Catalysed by homoserine dehydrogenase: SSU98_0801.
4. L-Homoserine => O-Phospho-L-homoserine. ATP + L-Homoserine <=> ADP + O-Phospho-L-homoserine (R01771, EC 2.7.1.39). Catalysed by homoserine kinase: SSU98_0803.
5. O-Phospho-L-homoserine => L-Threonine. O-Phospho-L-homoserine + H2O <=> L-Threonine + Orthophosphate (R01466, EC 4.2.3.1). Catalysed by threonine synthase: SSU98_0276.

Reaction sequence 2
1. 3-Phospho-D-glycerate <=> 3-Phosphonooxypyruvate. 3-Phospho-D-glycerate + NAD+ <=> 3-Phosphonooxypyruvate + NADH + H+ (R01513, EC 1.1.1.95). Catalysed by D-3-phosphoglycerate dehydrogenase / 2-oxoglutarate reductase: SSU98_0667.
2. 3-Phosphonooxypyruvate <=> O-Phospho-L-serine. O-Phospho-L-serine + 2-Oxoglutarate <=> 3-Phosphonooxypyruvate + L-Glutamate (R04173, EC 2.6.1.52). Catalysed by phosphoserine aminotransferase: SSU98_0665.
3. O-Phospho-L-serine => L-Serine. O-Phospho-L-serine + H2O <=> L-Serine + Orthophosphate (R00582, EC 3.1.3.3). Catalysed by phosphoserine phosphatase: SSU98_1518.

Further reactions
* Glycine <=> L-Serine. 5,10-Methylenetetrahydrofolate + Glycine + H2O <=> Tetrahydrofolate + L-Serine (R00945, EC 2.1.2.1). Catalysed by glycine hydroxymethyltransferase: SSU98_0850.
* L-Serine => Pyruvate. L-Serine <=> Pyruvate + Ammonia (R00220, EC 4.3.1.17, 4.3.1.19). Catalysed by L-serine dehydratase: SSU98_2169, SSU98_2170; threonine dehydratase: SSU98_1888.
* Dihydrolipoylprotein => Lipoylprotein. Dihydrolipoylprotein + NAD+ <=> Lipoylprotein + NADH + H+ (R03815, EC 1.8.1.4). Catalysed by dihydrolipoyl dehydrogenase: SSU98_1837.
* L-Threonine <=> Glycine. L-Threonine <=> Glycine + Acetaldehyde (R00751, EC 4.1.2.48). Catalysed by threonine aldolase: SSU98_0772.
* Glycine <=> L-Allothreonine. L-Allothreonine <=> Glycine + Acetaldehyde (R06171, EC 4.1.2.48). Catalysed by threonine aldolase: SSU98_0772.
* L-Allothreonine => L-2-Amino-3-oxobutanoic acid. L-Allothreonine + NADP+ <=> L-2-Amino-3-oxobutanoic acid + NADPH + H+ (R10851, EC 1.1.1.381). Catalysed by 3-hydroxy acid dehydrogenase / malonic semialdehyde reductase: SSU98_0855.
* L-Threonine => 2-Oxobutanoate. L-Threonine <=> 2-Oxobutanoate + Ammonia (R00996, EC 4.3.1.19). Catalysed by threonine dehydratase: SSU98_1888.
* D-Glycerate => 2-Phospho-D-glycerate. D-Glycerate + ATP <=> 2-Phospho-D-glycerate + ADP (R08572, EC 2.7.1.165). Catalysed by glycerate 2-kinase: SSU98_1515.
* 2-Phospho-D-glycerate <=> 3-Phospho-D-glycerate (R01518, EC 5.4.2.11). Catalysed by 2,3-bisphosphoglycerate-dependent phosphoglycerate mutase: SSU98_1650.

Name of this pathway: Glycine, serine and threonine metabolism - Streptococcus suis 98HAH33 (serotype 2)
KEGG pathway ssv00260
Class: Metabolism > Amino acid metabolism

Modules complete in this genome
* Serine biosynthesis, glycerate-3P => serine (M00020)
* Threonine biosynthesis, aspartate => homoserine => threonine (M00018)
